Cardiolipin Biosynthesis CL(18:1(11Z)/18:0/22:5(4Z,7Z,10Z,13Z,16Z)/22:5(4Z,7Z,10Z,13Z,16Z)) (SMP0028528, PW029405)

Organism: Homo sapiens
Category: Metabolite Pathway / Metabolic

Description
Cardiolipin (CL) is an important component of the inner mitochondrial membrane where it constitutes about 20% of the total lipid composition. It is essential for the optimal function of numerous enzymes that are involved in mitochondrial energy metabolism. (Wikipedia) Cardiolipin biosynthesis occurs mainly in the mitochondria, but there also exists an alternative synthesis route for CDP-diacylglycerol that takes place in the endoplasmic reticulum. This second route may supplement this pathway. All membrane-localized enzymes are coloured dark green in the image. First, dihydroxyacetone phosphate (or glycerone phosphate) from glycolysis is used by the cytosolic enzyme glycerol-3-phosphate dehydrogenase [NAD(+)] to synthesize sn-glycerol 3-phosphate. Second, the mitochondrial outer membrane enzyme glycerol-3-phosphate acyltransferase esterifies an acyl-group to the sn-1 position of sn-glycerol 3-phosphate to form 1-acyl-sn-glycerol 3-phosphate (lysophosphatidic acid or LPA). Third, the enzyme 1-acyl-sn-glycerol-3-phosphate acyltransferase converts LPA into phosphatidic acid (PA or 1,2-diacyl-sn-glycerol 3-phosphate) by esterifying an acyl-group to the sn-2 position of the glycerol backbone. PA is then transferred to the inner mitochondrial membrane to continue cardiolipin synthesis. Fourth, magnesium-dependent phosphatidate cytidylyltransferase catalyzes the conversion of PA into CDP-diacylglycerol. Fifth, CDP-diacylglycerol--glycerol-3-phosphate 3-phosphatidyltransferase synthesizes phosphatidylglycerophosphate (PGP). Sixth, phosphatidylglycerophosphatase and protein-tyrosine phosphatase dephosphorylates PGP to form phosphatidylglycerol (PG). Last, cardiolipin synthase catalyzes the synthesis of cardiolipin by transferring a phosphatidyl group from a second CDP-diacylglycerol to PG. It requires a divalent metal cation cofactor.

Reactions and transport
1. NADH + Dihydroxyacetone phosphate + Hydrogen Ion => NAD + Glycerol 3-phosphate; catalysed by Glycerol-3-phosphate dehydrogenase [NAD(+)], cytoplasmic (GPD1)
2. Glycerol 3-phosphate + cis-Vaccenoyl-CoA => Coenzyme A + LPA(18:1(11Z)/0:0); catalysed by Glycerol-3-phosphate acyltransferase 1, mitochondrial (GPAM)
3. Stearoyl-CoA + LPA(18:1(11Z)/0:0) => Coenzyme A + PA(18:1(11Z)/18:0); catalysed by 1-acyl-sn-glycerol-3-phosphate acyltransferase epsilon (AGPAT5)
4. Cytidine triphosphate + PA(18:1(11Z)/18:0) => CDP-DG(18:1(11Z)/18:0) + Pyrophosphate; catalysed by Phosphatidate cytidylyltransferase 2 (CDS2); EC 2.7.7.41
5. CDP-DG(18:1(11Z)/18:0) + Glycerol 3-phosphate => Cytidine monophosphate + PGP(18:1(11Z)/18:0); catalysed by CDP-diacylglycerol--glycerol-3-phosphate 3-phosphatidyltransferase, mitochondrial (PGS1); EC 2.7.8.5
6. Water + PGP(18:1(11Z)/18:0) => Phosphate + PG(18:1(11Z)/18:0); catalysed by Phosphatidylglycerophosphatase and protein-tyrosine phosphatase 1 (PTPMT1)
7. CDP-DG(22:5(4Z,7Z,10Z,13Z,16Z)/22:5(4Z,7Z,10Z,13Z,16Z)) + PG(18:1(11Z)/18:0) => Cytidine monophosphate + CL(18:1(11Z)/18:0/22:5(4Z,7Z,10Z,13Z,16Z)/22:5(4Z,7Z,10Z,13Z,16Z)); catalysed by Cardiolipin synthase (CRLS1)

Linked pathways
Glycolysis via Dihydroxyacetone phosphate

Proteins
Phosphatidate cytidylyltransferase 2 (CDS2, O95674); Cardiolipin synthase (CRLS1, Q9UJA2); CDP-diacylglycerol--glycerol-3-phosphate 3-phosphatidyltransferase, mitochondrial (PGS1, Q32NB8); Glycerol-3-phosphate acyltransferase 1, mitochondrial (GPAM, Q9HCL2); Glycerol-3-phosphate dehydrogenase [NAD(+)], cytoplasmic (GPD1, P21695); Phosphatidylglycerophosphatase and protein-tyrosine phosphatase 1 (PTPMT1, Q8WUK0); 1-acyl-sn-glycerol-3-phosphate acyltransferase epsilon (AGPAT5, Q9NUQ2)

Metabolites
CDP-DG(18:1(11Z)/18:0); CDP-DG(22:5(4Z,7Z,10Z,13Z,16Z)/22:5(4Z,7Z,10Z,13Z,16Z)); CL(18:1(11Z)/18:0/22:5(4Z,7Z,10Z,13Z,16Z)/22:5(4Z,7Z,10Z,13Z,16Z)); Coenzyme A; Cytidine monophosphate; Cytidine triphosphate; Dihydroxyacetone phosphate; Glycerol 3-phosphate; Hydrogen Ion; LPA(18:1(11Z)/0:0); NAD; NADH; PA(18:1(11Z)/18:0); PG(18:1(11Z)/18:0); PGP(18:1(11Z)/18:0); Phosphate; Pyrophosphate; Stearoyl-CoA; Water; cis-Vaccenoyl-CoA

References
PMID 16678169, PMID 21173190, PMID 22409430, PMID 18238778, PMID 16460752, PMID 24549054, PMID 7772607, PMID 14702039, PMID 17974005